One subsystem of HOT1A3_carveme_annotations_gapfill_model_SEED_model (wosnat/HOT1A3-model), a genome-scale metabolic model of an organism or community that the file does not name: 10 reactions and 9 genes.
The model file names no subsystems; reactions are grouped by the subsystem or pathway that their identifiers have in BiGG, VMH, KEGG or MetaCyc, so a group may be only a fragment of its pathway.

- H2O + Acetyl-CoA + 3-Methyl-2-oxobutanoate → CoA + H+ + 2-Isopropylmalate in the cytosol_0. acetyl CoA 3 methyl 2 oxobutanoate C acetyltransferase thioester hydrolysing carboxymethyl forming (EC 2.3.3.13, 4.1.3.12), encoded by ACZ81_RS04565.
- 2-Isopropylmalate ⇌ H2O + 2-Isopropylmaleate in the cytosol_0. 2-Isopropylmalate hydro-lyase (EC 4.2.1.33), encoded by ACZ81_RS04550 or ACZ81_RS04555.
- 3-Isopropylmalate ⇌ H2O + 2-Isopropylmaleate in the cytosol_0. 3-Isopropylmalate hydro-lyase (EC 4.2.1.33), encoded by ACZ81_RS04555 or ACZ81_RS04550.
- NAD + 3-Isopropylmalate ⇌ NADH + H+ + 2-isopropyl-3-oxosuccinate in the cytosol_0. 3-Isopropylmalate:NAD+ oxidoreductase (EC 1.1.1.85), encoded by ACZ81_RS04560 or ACZ81_RS04740.
- H+ + 2-isopropyl-3-oxosuccinate → CO2 + 4MOP in the cytosol_0. 2-Oxo-4-methyl-3-carboxypentanoate decarboxylation, encoded by ACZ81_RS04740 or ACZ81_RS04560.
- 2,3-Dihydroxy-3-methylvalerate → H2O + 3MOP in the cytosol_0. 2 3 Dihydroxy 3 methylpentanoate hydro lyase (EC 4.2.1.9), encoded by ACZ81_RS19600.
- Pyruvate + H+ + 2-Oxobutyrate → CO2 + 2-Aceto-2-hydroxybutanoate in the cytosol_0. pyruvate 2 oxobutanoate acetaldehydetransferase decarboxylating (EC 2.2.1.6), encoded by ACZ81_RS02225 or ACZ81_RS02230.
- 2 Pyruvate + H+ → CO2 + (2S)-2-hydroxy-2-methyl-3-oxobutanoate in the cytosol_0. pyruvate pyruvate acetaldehydetransferase decarboxylating (EC 2.2.1.6, 4.1.3.18), encoded by ACZ81_RS18265 or ACZ81_RS02225 or ACZ81_RS02230.
- (2S)-2-hydroxy-2-methyl-3-oxobutanoate → 2-Oxo-3-hydroxyisovalerate in the cytosol_0. (S)-2-Acetolactate methylmutase (EC 1.1.1.86, 5.4.99.3), encoded by unknown gene.
- 2-Oxo-3-hydroxyisovalerate + H+ + NADPH → NADP + 2,3-Dihydroxy-isovalerate in the cytosol_0. 2 3 Dihydroxy 3 methylbutanoate NADP plus oxidoreductase isomerizing (EC 1.1.1.86), encoded by unknown gene.

Genes: ACZ81_RS04565, ACZ81_RS04555, ACZ81_RS04550, ACZ81_RS04560, ACZ81_RS04740, ACZ81_RS19600, ACZ81_RS02225, ACZ81_RS02230, ACZ81_RS18265

Subsystem: Valine, leucine and isoleucine biosynthesis